Tyrosine metabolism in Halomonas
Subsystem of HalomonasmodelV3 (EnuhBlaise/Halomonas-elongata-Genome-Scale-Model), a genome-scale metabolic model of Halomonas. It holds 6 reactions and 5 genes.
The model file names no subsystems; reactions are grouped by the subsystem or pathway that their identifiers have in BiGG, VMH, KEGG or MetaCyc, so a group may be only a fragment of its pathway.

1. 4 Hydroxyphenylpyruvateoxygen oxidoreductase (34HPPOR), EC 1.13.11.27
   3-(4-Hydroxyphenyl)pyruvate + O2 => CO2 + Homogentisate  (cytosol)
   Genes: fig_2745_489_peg_1890

2. Homogentisateoxygen 1 2 oxidoreductase  decyclizing (HGNTOR), EC 1.13.11.5
   O2 + Homogentisate => H+ + 4 Maleylacetoacetate  (cytosol)
   Genes: fig_2745_489_peg_2541

3. Maleylacetoacetate isomerase (MACACI), EC 5.2.1.2
   4 Maleylacetoacetate => 4 Fumarylacetoacetate  (cytosol)
   Genes: fig_2745_489_peg_2539

4. Fumarylacetoacetase (FUMAC), EC 3.7.1.2
   H2O + 4 Fumarylacetoacetate => Acetoacetate + Fumarate + H+  (cytosol)

5. 2-hydroxyhepta-2,4-diene-1,7-dioate isomerase (HHDDI)
   2-Hydroxyhepta-2-4-dienedioate <=> 2-Oxohept-3-ene-1,7-dioate  (cytosol)
   Genes: fig_2745_489_peg_1137 or fig_2745_489_peg_936

6. 2-oxo-hept-3-ene-1,7-dioate hydratase (OHEDH), EC 4.2.1.-
   H2O + 2-Oxohept-3-ene-1,7-dioate => 2,4-Dihydroxyhept-2-enedioate  (cytosol)

Genes: fig_2745_489_peg_1890, fig_2745_489_peg_2541, fig_2745_489_peg_1137, fig_2745_489_peg_936, fig_2745_489_peg_2539